A KEGG organism pathway
Organism: Bdellovibrio sp. NC01 (Prokaryotes > Bacteria > Bdellovibrionota > Bdellovibrio)
Projected from a reference pathway through KEGG orthologs, so not all of it need apply to this organism.

## Reactions
- O-1-Alk-1-enyl-2-acyl-sn-glycero-3-phosphoethanolamine => 1-(1-Alkenyl)-sn-glycero-3-phosphoethanolamine. O-1-Alk-1-enyl-2-acyl-sn-glycero-3-phosphoethanolamine + H2O <=> 1-(1-Alkenyl)-sn-glycero-3-phosphoethanolamine + Carboxylate (R07379, EC 3.1.1.4). Catalysed by phospholipase A1/A2: DOE51_10695.
- 1-Radyl-2-acyl-sn-glycero-3-phosphocholine => 1-Organyl-2-lyso-sn-glycero-3-phosphocholine. 1-Radyl-2-acyl-sn-glycero-3-phosphocholine + H2O <=> 1-Organyl-2-lyso-sn-glycero-3-phosphocholine + Carboxylate (R07387, EC 3.1.1.4). Catalysed by phospholipase A1/A2: DOE51_10695.

This pathway is Ether lipid metabolism - Bdellovibrio sp. NC01.
KEGG pathway bdc00565
Class: Metabolism > Lipid metabolism
